Vitamin B2 metabolism in Staphylococcus aureus M1556
Subsystem of AGORA2 Staphylococcus aureus M1556, a genome-scale metabolic model of Staphylococcus aureus M1556, version 2.01. It holds 14 reactions and 13 genes.

reaction | equation | compartment | EC | gene rule | PMID
DB4PS: 3,4-Dihydroxy-2-butanone-4-phosphate synthase | D-ribulose 5-phosphate(2-) → 3,4-dihydroxy-2-butanone 4-phosphate + Formate + H+ | cytosol | 4.1.99.12 | 1158503.3.1641_6.peg | -
RBFSa: riboflavin synthase | 4-(1-D-Ribitylamino)-5-aminouracil + 3,4-dihydroxy-2-butanone 4-phosphate → 6,7-Dimethyl-8-(1-D-ribityl)lumazine + 2 H2O + phosphate | cytosol | 2.5.1.9 | 1158503.3.1640_8.peg | -
RBFSb: riboflavin synthase | 2 6,7-Dimethyl-8-(1-D-ribityl)lumazine → 4-(1-D-Ribitylamino)-5-aminouracil + Riboflavin | cytosol | 2.5.1.9 | 1158503.3.1642_10.peg | -
RBFK: Riboflavin Kinase | ATP + Riboflavin → ADP + FMN + H+ | cytosol | 2.7.1.26 | 1158503.3.1139_17_19.peg | -
FMNAT: FMN Adenylyltransferase | ATP + FMN + H+ → FAD + Diphosphate | cytosol | 2.7.7.2 | 1158503.3.1139_17_19.peg | -
FMNRx: FMN reductase | FMN + H+ + NADH → Reduced FMN + NAD+ | cytosol | 1.5.1.29 | UEM_RS05480 | -
DHPPDA2: diaminohydroxyphosphoribosylaminopryrimidine deaminase (25drapp) | 2,5-Diamino-6-(ribosylamino)-4-(3H)-pyrimidinone 5-phosphate + H2O + H+ → 5-Amino-6-(5-phosphoribosylamino)uracil + Ammonium | cytosol | 3.5.4.26 | 1158503.3.1643_2_5.peg | -
APRAUR: 5-amino-6-(5-phosphoribosylamino)uracil reductase | 5-Amino-6-(5-phosphoribosylamino)uracil + H+ + NADPH → 5-Amino-6-(5-phosphoribitylamino)uracil + NADP+ | cytosol | 1.1.1.193 | 1158503.3.1643_2_5.peg | -
PMDPHT: pyrimidine phosphatase | 5-Amino-6-(5-phosphoribitylamino)uracil + H2O → 4-(1-D-Ribitylamino)-5-aminouracil + phosphate | cytosol | 3.1.3.- | 1158503.3.836.peg | -
FERO: Ferroxidase | 4 Fe2+ + 4 H+ + O2 → 4 Fe3+ + 2 H2O | cytosol | 1.16.3.1 | UEM_RS14460 | -
GTPCII: GTP cyclohydrolase II | GTP + 3 H2O → 2,5-Diamino-6-hydroxy-4-(5-phosphoribosylamino)-pyrimidine + Formate + 2 H+ + Diphosphate | cytosol | 3.5.4.25 | 1158503.3.1641_6.peg | -
DHPPDA: diaminohydroxyphosphoribosylaminopyrimidine deaminase | 2,5-Diamino-6-hydroxy-4-(5-phosphoribosylamino)-pyrimidine + H2O + H+ → 5-Amino-6-(5-phosphoribosylamino)uracil + Ammonium | cytosol | 3.5.4.26 | UEM_RS12250 and UEM_RS12250 | -
GTPDPK: GTP diphosphokinase | ATP + GTP → AMP + Guanosine 3-diphosphate 5-triphosphate + H+ | cytosol | 2.7.6.5 | UEM_RS11610 or (UEM_RS16265 or UEM_RS08470) | -
NTD5_a: 5-Nucleotidase (dTMP) | H2O + NMN → phosphate + N-Ribosylnicotinamide | cytosol | 3.1.3.35, 3.1.3.5, 3.1.3.89 | UEM_RS17400 | -